Fatty acid oxidation in Enterobacter cloacae EcWSU1
Subsystem of AGORA 1.03 Enterobacter cloacae EcWSU1, a genome-scale metabolic model of Enterobacter cloacae EcWSU1. It holds 9 reactions and 12 genes.

1. acetyl-CoA C-acyltransferase (butanoyl-CoA) (r) (ACACT2r), EC 2.3.1.16, 2.3.1.9
   Acetyl-CoA + Butanoyl-CoA <=> 3-Oxohexanoyl-CoA + CoA  (cytosol)
   Genes: (g.23417.CDS.3542 or g.23417.CDS.1749 or g.23417.CDS.1350 or g.23417.CDS.3601 or g.23417.CDS.4228 or g.23417.CDS.903 or g.23417.CDS.3634) or (g.23417.CDS.3542 or g.23417.CDS.1749 or g.23417.CDS.3601 or g.23417.CDS.1350 or g.23417.CDS.4228 or g.23417.CDS.903 or g.23417.CDS.3634)

2. acetyl-CoA C-acyltransferase (hexanoyl-CoA) (r) (ACACT3r), EC 2.3.1.9
   Acetyl-CoA + Hexanoyl-CoA (n-C6:0CoA) <=> 3-Oxooctanoyl-CoA + CoA  (cytosol)
   Genes: g.23417.CDS.3542 or g.23417.CDS.1749 or g.23417.CDS.3601 or g.23417.CDS.1350 or g.23417.CDS.4228 or g.23417.CDS.903 or g.23417.CDS.3634

3. acetyl-CoA C-acyltransferase (octanoyl-CoA) (r) (ACACT4r), EC 2.3.1.16, 2.3.1.9
   Acetyl-CoA + Octanoyl-CoA (n-C8:0CoA) <=> 3-Oxodecanoyl-CoA + CoA  (cytosol)
   Genes: g.23417.CDS.3542 or g.23417.CDS.1749 or g.23417.CDS.3601 or g.23417.CDS.1350 or g.23417.CDS.903 or g.23417.CDS.4228 or g.23417.CDS.3634

4. acetyl-CoA C-acyltransferase (decanoyl-CoA) (r) (ACACT5r), EC 2.3.1.9
   Acetyl-CoA + Decanoyl-CoA (n-C10:0CoA) <=> 3-Oxododecanoyl-CoA + CoA  (cytosol)
   Genes: g.23417.CDS.3634 or g.23417.CDS.4228 or g.23417.CDS.903 or g.23417.CDS.1350 or g.23417.CDS.3601 or g.23417.CDS.3542 or g.23417.CDS.1749

5. acetyl-CoA C-acyltransferase (dodecanoyl-CoA) (r) (ACACT6r), EC 2.3.1.16, 2.3.1.9
   Acetyl-CoA + Dodecanoyl-CoA (n-C12:0CoA) <=> 3-Oxotetradecanoyl-CoA + CoA  (cytosol)
   Genes: g.23417.CDS.903 or g.23417.CDS.4228 or g.23417.CDS.3634 or g.23417.CDS.1749 or g.23417.CDS.3542 or g.23417.CDS.1350 or g.23417.CDS.3601

6. acetyl-CoA C-acyltransferase (tetradecanoyl-CoA) (r) (ACACT7r), EC 2.3.1.155, 2.3.1.16, 2.3.1.9
   Acetyl-CoA + Tetradecanoyl-CoA (n-C14:0CoA) <=> 3-oxopalmitoyl-CoA(4-) + CoA  (cytosol)
   Genes: g.23417.CDS.3634 or g.23417.CDS.4228 or g.23417.CDS.903 or g.23417.CDS.3601 or g.23417.CDS.1350 or g.23417.CDS.3542 or g.23417.CDS.1749

7. fatty-acyl-ACP hydrolase (FA80ACPHi), EC 3.1.2.21
   H2O + Octanoyl-ACP (n-C8:0ACP) => acyl carrier protein + H+ + octanoate (n-C8:0)  (cytosol)
   Genes: g.23417.CDS.2330

8. Acetyl Coenzyme A Acp Transacylase (ACOATA), EC 2.3.1.-, 2.3.1.179, 2.3.1.180
   acyl carrier protein + Acetyl-CoA <=> Acetyl-ACP + CoA  (cytosol)
   Genes: g.23417.CDS.1495 and g.23417.CDS.1880

9. Malonyl Coenzyme A-Acp Transacylase (MCOATA), EC 2.3.1.-, 2.3.1.0, 2.3.1.39
   acyl carrier protein + Malonyl-CoA <=> CoA + Malonyl-[acyl-carrier protein]  (cytosol)
   Genes: g.23417.CDS.4232 or g.23417.CDS.1574

Genes: g.23417.CDS.3542, g.23417.CDS.1749, g.23417.CDS.1350, g.23417.CDS.3601, g.23417.CDS.4228, g.23417.CDS.903, g.23417.CDS.3634, g.23417.CDS.1495, g.23417.CDS.1880, g.23417.CDS.2330, g.23417.CDS.4232, g.23417.CDS.1574